Penicillin and cephalosporin biosynthesis in Laribacter hongkongensis (strain HLHK9)
Subsystem of Path2Models BMID000000141110, a genome-scale metabolic model of Laribacter hongkongensis (strain HLHK9). It holds 1 reaction and 1 gene.
The model assigns no subsystems; reactions are grouped by the KEGG pathway of their KEGG reaction, so a group may be only a fragment of its pathway. Arrows are two-way because the pipeline did not curate directions.

1. Penicillin hydrolase, EC 3.5.2.6
   H2O + penicillin <=> penicilloic acid  (intracellular)
   Genes: LHK_03028
   KEGG R06363